Model Exported from COBRA Toolbox (emilpaulitz/PCM): Histidine metabolism
Organism: an organism or community that the file does not name
15 reactions and 7 genes.

reaction | equation | compartment | EC | gene rule | PMID
1-(5-phospho-D-ribosyl)-ATP:diphosphate phospho-alpha-D-ribosyl-transferase | Diphosphate, Pyrophosphate + 1-(5-Phospho-D-ribosyl)-ATP + 3.83395 prot_G00005 => Adenosine 5-triphosphate + 6 H+, proton + 5-Phosphoribosyl 1-pyrophosphate | chloroplast | 2.4.2.17 | ATTanz_1_1G18620 | -
1-(5-phospho-D-ribosyl)-ATP:diphosphate phospho-alpha-D-ribosyl-transferase (reversible) | Adenosine 5-triphosphate + 6 H+, proton + 5-Phosphoribosyl 1-pyrophosphate + 3.83395 prot_G00005 => Diphosphate, Pyrophosphate + 1-(5-Phospho-D-ribosyl)-ATP | chloroplast | 2.4.2.17 | ATTanz_1_1G18620 | -
Phosphoribosyl-ATP pyrophosphohydrolase | H2O, water + 1-(5-Phospho-D-ribosyl)-ATP + 0.447034 prot_standard => Diphosphate, Pyrophosphate + 3 H+, proton + Phosphoribosyl-AMP | chloroplast | 3.6.1.31 | - | -
5-Amino-2-oxopentanoate:2-oxoglutarate aminotransferase | alpha-Ketoglutarate, 2-Oxoglutarate + H+, proton + L-Histidinol phosphate + 0.0255086 prot_G00133 => Glutamate + 3-(Imidazol-4-yl)-2-oxopropyl phosphate | chloroplast | 2.6.1.9 | ATTanz_1_1G63860 | -
5-Amino-2-oxopentanoate:2-oxoglutarate aminotransferase (reversible) | Glutamate + 3-(Imidazol-4-yl)-2-oxopropyl phosphate + 0.00350538 prot_G00133 => alpha-Ketoglutarate, 2-Oxoglutarate + H+, proton + L-Histidinol phosphate | chloroplast | 2.6.1.9 | ATTanz_1_1G63860 | -
5-Amino-2-oxopentanoate:2-oxoglutarate aminotransferase | alpha-Ketoglutarate, 2-Oxoglutarate + H+, proton + L-Histidinol phosphate + 0.0254903 prot_G01021 => Glutamate + 3-(Imidazol-4-yl)-2-oxopropyl phosphate | chloroplast | 2.6.1.9 | ATTanz_1_4G27800 | -
5-Amino-2-oxopentanoate:2-oxoglutarate aminotransferase (reversible) | Glutamate + 3-(Imidazol-4-yl)-2-oxopropyl phosphate + 0.00350287 prot_G01021 => alpha-Ketoglutarate, 2-Oxoglutarate + H+, proton + L-Histidinol phosphate | chloroplast | 2.6.1.9 | ATTanz_1_4G27800 | -
5-Amino-2-oxopentanoate:2-oxoglutarate aminotransferase | alpha-Ketoglutarate, 2-Oxoglutarate + H+, proton + L-Histidinol phosphate + 0.0254812 prot_G01502 => Glutamate + 3-(Imidazol-4-yl)-2-oxopropyl phosphate | chloroplast | 2.6.1.9 | ATTanz_1_5G18530 | -
5-Amino-2-oxopentanoate:2-oxoglutarate aminotransferase (reversible) | Glutamate + 3-(Imidazol-4-yl)-2-oxopropyl phosphate + 0.00350161 prot_G01502 => alpha-Ketoglutarate, 2-Oxoglutarate + H+, proton + L-Histidinol phosphate | chloroplast | 2.6.1.9 | ATTanz_1_5G18530 | -
L-histidinol-phosphate phosphohydrolase | H2O, water + L-Histidinol phosphate + 0.447034 prot_standard => Orthophosphate + 2 H+, proton + L-histidinol | chloroplast | 3.1.3.15 | - | -
1-(5-phospho-D-ribosyl)-AMP 1,6-hydrolase | H2O, water + Phosphoribosyl-AMP + 0.447034 prot_standard => 5-(5-Phospho-D-ribosylaminoformimino)-1-(5-phosphoribosyl)-imidazole-4-carboxamide | chloroplast | 3.5.4.19 | - | -
N-(5'-phospho-D-ribosylformimino)-5-amino-1- (5''-phospho-D-ribosyl)-4-imidazolecarboxamide ketol-isomerase; | 5-(5-Phospho-D-ribosylaminoformimino)-1-(5-phosphoribosyl)-imidazole-4-carboxamide + 0.447034 prot_standard => N-(5'-Phospho-D-1'-ribulosylformimino)-5-amino-1-(5''-phospho-D-ribosyl)-4-imidazolecarboxamide | chloroplast | 5.3.1.16 | - | -
5-[(5-phospho-1-deoxy-D-ribulos-1-ylamino)methylideneamino]-1-(5-phospho-beta-D-ribosyl)imidazole-4-carboxamide D-erythro-1-(imidazol-4-yl)glycerol 3-phosphate-lyase (L-glutamine-hydrolysing; 5-amino-1-(5-phospho-beta-D-ribosyl)imidazole-4-carboxamide-forming) | Glutamine + N-(5'-Phospho-D-1'-ribulosylformimino)-5-amino-1-(5''-phospho-D-ribosyl)-4-imidazolecarboxamide + 1.79969 prot_G01049 => Glutamate + 3 H+, proton + D-erythro-1-(Imidazol-4-yl)glycerol 3-phosphate + 5-amino-1-(5-phospho-D-ribosyl)imidazole-4-carboxamide | chloroplast | 4.3.2.10 | ATTanz_1_4G33990 | -
D-erythro-1-(Imidazol-4-yl)glycerol 3-phosphate hydro-lyase | D-erythro-1-(Imidazol-4-yl)glycerol 3-phosphate + 0.00677861 prot_G00875 => H2O, water + 3-(Imidazol-4-yl)-2-oxopropyl phosphate | chloroplast | 4.2.1.19 | ATTanz_1_3G31650 | -
D-erythro-1-(Imidazol-4-yl)glycerol 3-phosphate hydro-lyase | D-erythro-1-(Imidazol-4-yl)glycerol 3-phosphate + 0.00680722 prot_G00991 => H2O, water + 3-(Imidazol-4-yl)-2-oxopropyl phosphate | chloroplast | 4.2.1.19 | ATTanz_1_4G22130 | -